One subsystem of MAGs_co_12129 (ParkinsonLab/ChickenGIT_modeling), a genome-scale metabolic model of an organism or community that the file does not name: 15 reactions and 3 genes.

- Phosphate + Adenosine <-> Ribose 1-phosphate + Adenine in the cytosol. Adenosine:phosphate alpha-D-ribosyltransferase (EC 2.4.2.1), encoded by MAGs_co_12129_fna19_21689_21000.
- Phosphate + Deoxyadenosine <-> Adenine + deoxyribose-1-phosphate in the cytosol. Deoxyadenosine:orthophosphate ribosyltransferase (EC 2.4.2.1), encoded by MAGs_co_12129_fna19_21689_21000.
- Phosphate + Deoxyguanosine <-> deoxyribose-1-phosphate + Guanine in the cytosol. Deoxyguanosine:orthophosphate ribosyltransferase (EC 2.4.2.2, 2.4.2.4), encoded by MAGs_co_12129_fna19_21689_21000 or MAGs_co_12129_fna1_58067_59338.
- Phosphate + Guanosine <-> Ribose 1-phosphate + Guanine in the cytosol. guanosine:phosphate alpha-D-ribosyltransferase (EC 2.4.2.1), encoded by MAGs_co_12129_fna19_21689_21000.
- Phosphate + Inosine <-> Ribose 1-phosphate + HYXN in the cytosol. inosine:phosphate alpha-D-ribosyltransferase (EC 2.4.2.1), encoded by MAGs_co_12129_fna19_21689_21000.
- Phosphate + Deoxyinosine <-> deoxyribose-1-phosphate + HYXN in the cytosol. Deoxyinosine:orthophosphate ribosyltransferase (EC 2.4.2.2, 2.4.2.4), encoded by MAGs_co_12129_fna19_21689_21000 or MAGs_co_12129_fna1_58067_59338.
- Phosphate + Deoxyuridine <-> Uracil + deoxyribose-1-phosphate in the cytosol. deoxyuridine:orthophosphate 2-deoxy-D-ribosyltransferase (EC 2.4.2.2, 2.4.2.4), encoded by MAGs_co_12129_fna19_21689_21000 or MAGs_co_12129_fna1_58067_59338.
- Phosphate + Nebularine <-> Ribose 1-phosphate + Purine in the cytosol. purine-nucleoside:phosphate ribosyltransferase (EC 2.4.2.1), encoded by MAGs_co_12129_fna19_21689_21000.
- NAD + 1,2-Ethanediol <-> H+ + NADH + Glycolaldehyde in the cytosol. 1,2-Ethanediol:NAD+ oxidoreductase (EC 1.1.1.77), encoded by MAGs_co_12129_fna5_64775_65785.
- NAD + 1,2-Propanediol <-> H+ + NADH + L-Lactaldehyde in the cytosol. Propane-1,2-diol:NAD+ oxidoreductase (EC 1.1.1.77), encoded by MAGs_co_12129_fna5_64775_65785.
- NAD + (2S)-propane-1,2-diol <-> H+ + NADH + L-Lactaldehyde in the cytosol. (S)-Propane-1,2-diol:NAD+ oxidoreductase (EC 1.1.1.77), encoded by MAGs_co_12129_fna5_64775_65785.
- Phosphate + N-Ribosylnicotinamide -> H+ + Ribose 1-phosphate + Nicotinamide in the cytosol. N-Ribosylnicotinamide:orthophosphate ribosyltransferase (EC 2.4.2.1), encoded by MAGs_co_12129_fna19_21689_21000.
- Phosphate + Nicotinate D-ribonucleoside -> H+ + Ribose 1-phosphate + Niacin in the cytosol. Nicotinate D-ribonucleoside:orthophosphate ribosyltransferase (EC 2.4.2.1), encoded by MAGs_co_12129_fna19_21689_21000.
- Phosphate + Xanthosine -> Ribose 1-phosphate + XAN in the cytosol. Xanthosine:orthophosphate ribosyltransferase (EC 2.4.2.1), encoded by MAGs_co_12129_fna19_21689_21000.
- NAD + (R)-1,2-Propanediol <-> H+ + NADH + D-Lactaldehyde in the cytosol. (R)-Propane-1,2-diol:NAD+ oxidoreductase (EC 1.1.1.77), encoded by MAGs_co_12129_fna5_64775_65785.

Genes: MAGs_co_12129_fna19_21689_21000, MAGs_co_12129_fna5_64775_65785, MAGs_co_12129_fna1_58067_59338

Subsystem: PWY-8440